Pathway: Aminobenzoate degradation - Mycobacterium sp. VKM Ac-1817D
KEGG pathway myv00627
Organism: Mycobacterium sp. VKM Ac-1817D (Prokaryotes > Bacteria > Actinomycetota > Mycobacterium)
The steps and any description are KEGG's general ones. This genome's genes are matched to them by orthology.
Class: Metabolism > Xenobiotics biodegradation and metabolism

## Reactions
  Benzoyl phosphate => Benzoate. Benzoyl phosphate + H2O <=> Benzoate + Orthophosphate (R01421, EC 3.6.1.7). Catalysed by acylphosphatase: G155_11645.
  Crotonoyl-CoA => (S)-3-Hydroxybutanoyl-CoA. (S)-3-Hydroxybutanoyl-CoA <=> Crotonoyl-CoA + H2O (R03026, EC 4.2.1.17). Catalysed by enoyl-CoA hydratase: G155_22985, G155_20175, G155_14235, G155_11180.
  Thiobenzamide => Thiobenzamide S-oxide. Thiobenzamide + Oxygen + NADPH + H+ <=> Thiobenzamide S-oxide + NADP+ + H2O (R07836, EC 1.14.13.-). Catalysed by monooxygenase: G155_28860, G155_15265, G155_22470, G155_02690.
  Thiobenzamide S-oxide => Thiobenzamide S,S-dioxide. Thiobenzamide S-oxide + NADPH + H+ + Oxygen <=> Thiobenzamide S,S-dioxide + NADP+ + H2O (R07837, EC 1.14.13.-). Catalysed by monooxygenase: G155_28860, G155_15265, G155_22470, G155_02690.
  Benzamide => Benzoate. Benzamide + H2O <=> Benzoate + Ammonia (R05590, EC 3.5.1.4). Catalysed by amidase: G155_16025, G155_19135, G155_08475, G155_11930, amiE (G155_07555), G155_02090.
